Vitamin B6 Metabolism in Homo sapiens
Subsystem of H. sapiens Recon 1 (pascalaldo/bigg_models_data), a genome-scale metabolic model of Homo sapiens. It holds 9 reactions and 4 genes.

- H2O + Pyridoxamine 5'-phosphate -> Phosphate + Pyridoxamine in the cytosol. hypothetical enyme (EC 3.1.3.74), encoded by PDXP. PMID 6380540, 14522954.
- ATP + Pyridoxamine -> ADP + H+ + Pyridoxamine 5'-phosphate in the cytosol. pyridoxamine kinase (EC 2.7.1.35), encoded by PDXK. PMID 6380540.
- H2O + O2 + Pyridoxamine 5'-phosphate <-> Hydrogen peroxide + Ammonium + Pyridoxal 5'-phosphate in the cytosol. pyridoxamine 5'-phosphate oxidase (EC 1.4.3.5), encoded by PNPO. PMID 6380540.
- O2 + Pyridoxine 5'-phosphate <-> Hydrogen peroxide + Pyridoxal 5'-phosphate in the cytosol. pyridoxine 5'-phosphate oxidase (EC 1.4.3.5), encoded by PNPO. PMID 6380540, 15182361.
- H2O + Pyridoxal 5'-phosphate -> Phosphate + Pyridoxal in the cytosol. Pyridoxal 5-phosphate phosphatase (EC 3.1.3.74), encoded by PDXP. PMID 6380540, 14522954.
- H2O + O2 + Pyridoxal -> 4-Pyridoxate + Hydrogen peroxide in the cytosol. pyridoxal dehydrogenase (EC 1.2.3.1), encoded by AOX1. PMID 6380540.
- ATP + Pyridoxal -> ADP + H+ + Pyridoxal 5'-phosphate in the cytosol. pyridoxal kinase (EC 2.7.1.35), encoded by PDXK. PMID 6380540, 9099727.
- H2O + Pyridoxine 5'-phosphate -> Phosphate + Pyridoxine in the cytosol. Pyridoxine 5-phosphate phosphatase (EC 3.1.3.74), encoded by PDXP. PMID 6380540, 14522954.
- ATP + Pyridoxine -> ADP + H+ + Pyridoxine 5'-phosphate in the cytosol. pyridoxine kinase (EC 2.7.1.35), encoded by PDXK. PMID 6380540, 2009.

Genes: PDXP, PNPO, PDXK, AOX1